A KEGG organism pathway
Organism: Pseudomonas sp. W03 (Prokaryotes > Bacteria > other Gammaproteobacteria > Pseudomonas)
Projected from a reference pathway through KEGG orthologs, so not all of it need apply to this organism.

Reaction sequence 1:
1) Acetyl-[acyl-carrier protein] + Malonyl-[acyl-carrier protein] => Acetoacetyl-[acp]. Acetyl-[acyl-carrier protein] + Malonyl-[acyl-carrier protein] <=> Acetoacetyl-[acp] + CO2 + Acyl-carrier protein (R04355, EC 2.3.1.179, 2.3.1.41). Catalysed by 3-oxoacyl-[acyl-carrier-protein] synthase I: fabB (SD196_09980); 3-oxoacyl-[acyl-carrier-protein] synthase II: fabF (SD196_18570), fabF (SD196_27305).
2) Acetoacetyl-[acp] => (3R)-3-Hydroxybutanoyl-[acyl-carrier protein]. (3R)-3-Hydroxybutanoyl-[acyl-carrier protein] + NADP+ <=> Acetoacetyl-[acp] + NADPH + H+ (R04533, EC 1.1.1.100). Catalysed by 3-oxoacyl-[acyl-carrier protein] reductase: SD196_05540, SD196_10200, SD196_11555, SD196_13370, SD196_13910, SD196_13975, SD196_15120, fabG (SD196_18580), SD196_23740.
3) (3R)-3-Hydroxybutanoyl-[acyl-carrier protein] => But-2-enoyl-[acyl-carrier protein]. (3R)-3-Hydroxybutanoyl-[acyl-carrier protein] <=> But-2-enoyl-[acyl-carrier protein] + H2O (R04428, EC 4.2.1.59). Catalysed by 3-hydroxyacyl-[acyl-carrier protein] dehydratase / trans-2-decenoyl-[acyl-carrier protein] isomerase: fabA (SD196_09985); 3-hydroxyacyl-[acyl-carrier-protein] dehydratase: fabZ (SD196_20520).
4) But-2-enoyl-[acyl-carrier protein] => Butyryl-[acp]. Butyryl-[acp] + NAD+ <=> But-2-enoyl-[acyl-carrier protein] + NADH + H+ (R04429, EC 1.3.1.9). Catalysed by enoyl-[acyl-carrier protein] reductase I: fabI (SD196_10935); enoyl-[acyl-carrier protein] reductase / trans-2-enoyl-CoA reductase (NAD+): fabV (SD196_18490). Alternatively: Butyryl-[acp] + NADP+ <=> But-2-enoyl-[acyl-carrier protein] + NADPH + H+ (R04430, EC 1.3.1.10). Catalysed by enoyl-[acyl-carrier protein] reductase I: fabI.
5) Butyryl-[acp] + Malonyl-[acyl-carrier protein] => 3-Oxohexanoyl-[acp]. Butyryl-[acp] + Malonyl-[acyl-carrier protein] <=> 3-Oxohexanoyl-[acp] + CO2 + Acyl-carrier protein (R04952, EC 2.3.1.179, 2.3.1.41). Catalysed by 3-oxoacyl-[acyl-carrier-protein] synthase I: fabB; 3-oxoacyl-[acyl-carrier-protein] synthase II: fabF.
6) 3-Oxohexanoyl-[acp] => (3R)-3-Hydroxyhexanoyl-[acyl-carrier protein]. (3R)-3-Hydroxyhexanoyl-[acyl-carrier protein] + NADP+ <=> 3-Oxohexanoyl-[acp] + NADPH + H+ (R04953, EC 1.1.1.100). Catalysed by 3-oxoacyl-[acyl-carrier protein] reductase: SD196_05540, SD196_10200, SD196_11555, SD196_13370, SD196_13910, SD196_13975, SD196_15120, fabG, SD196_23740.
7) (3R)-3-Hydroxyhexanoyl-[acyl-carrier protein] => trans-Hex-2-enoyl-[acp]. (3R)-3-Hydroxyhexanoyl-[acyl-carrier protein] <=> trans-Hex-2-enoyl-[acp] + H2O (R04954, EC 4.2.1.59). Catalysed by 3-hydroxyacyl-[acyl-carrier protein] dehydratase / trans-2-decenoyl-[acyl-carrier protein] isomerase: fabA; 3-hydroxyacyl-[acyl-carrier-protein] dehydratase: fabZ.
8) trans-Hex-2-enoyl-[acp] => Hexanoyl-[acp]. Hexanoyl-[acp] + NAD+ <=> trans-Hex-2-enoyl-[acp] + NADH + H+ (R04955, EC 1.3.1.9). Catalysed by enoyl-[acyl-carrier protein] reductase I: fabI; enoyl-[acyl-carrier protein] reductase / trans-2-enoyl-CoA reductase (NAD+): fabV. Alternatively: Hexanoyl-[acp] + NADP+ <=> trans-Hex-2-enoyl-[acp] + NADPH + H+ (R04956, EC 1.3.1.10). Catalysed by enoyl-[acyl-carrier protein] reductase I: fabI.
9) Hexanoyl-[acp] + Malonyl-[acyl-carrier protein] => 3-Oxooctanoyl-[acp]. Hexanoyl-[acp] + Malonyl-[acyl-carrier protein] <=> 3-Oxooctanoyl-[acp] + CO2 + Acyl-carrier protein (R04957, EC 2.3.1.179, 2.3.1.41). Catalysed by 3-oxoacyl-[acyl-carrier-protein] synthase I: fabB; 3-oxoacyl-[acyl-carrier-protein] synthase II: fabF.
10) 3-Oxooctanoyl-[acp] => (3R)-3-Hydroxyoctanoyl-[acyl-carrier protein]. (3R)-3-Hydroxyoctanoyl-[acyl-carrier protein] + NADP+ <=> 3-Oxooctanoyl-[acp] + NADPH + H+ (R04536, EC 1.1.1.100). Catalysed by 3-oxoacyl-[acyl-carrier protein] reductase: SD196_05540, SD196_10200, SD196_11555, SD196_13370, SD196_13910, SD196_13975, SD196_15120, fabG, SD196_23740.
11) (3R)-3-Hydroxyoctanoyl-[acyl-carrier protein] => trans-Oct-2-enoyl-[acp]. (3R)-3-Hydroxyoctanoyl-[acyl-carrier protein] <=> trans-Oct-2-enoyl-[acp] + H2O (R04537, EC 4.2.1.59). Catalysed by 3-hydroxyacyl-[acyl-carrier protein] dehydratase / trans-2-decenoyl-[acyl-carrier protein] isomerase: fabA; 3-hydroxyacyl-[acyl-carrier-protein] dehydratase: fabZ.
12) trans-Oct-2-enoyl-[acp] => Octanoyl-[acp]. Octanoyl-[acp] + NAD+ <=> trans-Oct-2-enoyl-[acp] + NADH + H+ (R04958, EC 1.3.1.9). Catalysed by enoyl-[acyl-carrier protein] reductase I: fabI; enoyl-[acyl-carrier protein] reductase / trans-2-enoyl-CoA reductase (NAD+): fabV. Alternatively: Octanoyl-[acp] + NADP+ <=> trans-Oct-2-enoyl-[acp] + NADPH + H+ (R04959, EC 1.3.1.10). Catalysed by enoyl-[acyl-carrier protein] reductase I: fabI.
13) Octanoyl-[acp] + Malonyl-[acyl-carrier protein] => 3-Oxodecanoyl-[acp]. Octanoyl-[acp] + Malonyl-[acyl-carrier protein] <=> 3-Oxodecanoyl-[acp] + CO2 + Acyl-carrier protein (R04960, EC 2.3.1.179, 2.3.1.41). Catalysed by 3-oxoacyl-[acyl-carrier-protein] synthase I: fabB; 3-oxoacyl-[acyl-carrier-protein] synthase II: fabF.
14) 3-Oxodecanoyl-[acp] => (3R)-3-Hydroxydecanoyl-[acyl-carrier protein]. (3R)-3-Hydroxydecanoyl-[acyl-carrier protein] + NADP+ <=> 3-Oxodecanoyl-[acp] + NADPH (R04534, EC 1.1.1.100). Catalysed by 3-oxoacyl-[acyl-carrier protein] reductase: SD196_05540, SD196_10200, SD196_11555, SD196_13370, SD196_13910, SD196_13975, SD196_15120, fabG, SD196_23740.
15) (3R)-3-Hydroxydecanoyl-[acyl-carrier protein] => trans-Dec-2-enoyl-[acp]. (3R)-3-Hydroxydecanoyl-[acyl-carrier protein] <=> trans-Dec-2-enoyl-[acp] + H2O (R04535, EC 4.2.1.59). Catalysed by 3-hydroxyacyl-[acyl-carrier protein] dehydratase / trans-2-decenoyl-[acyl-carrier protein] isomerase: fabA; 3-hydroxyacyl-[acyl-carrier-protein] dehydratase: fabZ.
16) trans-Dec-2-enoyl-[acp] => Decanoyl-[acp]. Decanoyl-[acp] + NAD+ <=> trans-Dec-2-enoyl-[acp] + NADH + H+ (R04961, EC 1.3.1.9). Catalysed by enoyl-[acyl-carrier protein] reductase I: fabI; enoyl-[acyl-carrier protein] reductase / trans-2-enoyl-CoA reductase (NAD+): fabV. Alternatively: Decanoyl-[acp] + NADP+ <=> trans-Dec-2-enoyl-[acp] + NADPH + H+ (R04962, EC 1.3.1.10). Catalysed by enoyl-[acyl-carrier protein] reductase I: fabI.
17) Decanoyl-[acp] + Malonyl-[acyl-carrier protein] => 3-Oxododecanoyl-[acp]. Decanoyl-[acp] + Malonyl-[acyl-carrier protein] <=> 3-Oxododecanoyl-[acp] + CO2 + Acyl-carrier protein (R04963, EC 2.3.1.179, 2.3.1.41). Catalysed by 3-oxoacyl-[acyl-carrier-protein] synthase I: fabB; 3-oxoacyl-[acyl-carrier-protein] synthase II: fabF.
18) 3-Oxododecanoyl-[acp] => (3R)-3-Hydroxydodecanoyl-[acyl-carrier protein]. (3R)-3-Hydroxydodecanoyl-[acyl-carrier protein] + NADP+ <=> 3-Oxododecanoyl-[acp] + NADPH + H+ (R04964, EC 1.1.1.100). Catalysed by 3-oxoacyl-[acyl-carrier protein] reductase: SD196_05540, SD196_10200, SD196_11555, SD196_13370, SD196_13910, SD196_13975, SD196_15120, fabG, SD196_23740.
19) (3R)-3-Hydroxydodecanoyl-[acyl-carrier protein] => trans-Dodec-2-enoyl-[acp]. (3R)-3-Hydroxydodecanoyl-[acyl-carrier protein] <=> trans-Dodec-2-enoyl-[acp] + H2O (R04965, EC 4.2.1.59). Catalysed by 3-hydroxyacyl-[acyl-carrier protein] dehydratase / trans-2-decenoyl-[acyl-carrier protein] isomerase: fabA; 3-hydroxyacyl-[acyl-carrier-protein] dehydratase: fabZ.
20) trans-Dodec-2-enoyl-[acp] => Dodecanoyl-[acyl-carrier protein]. Dodecanoyl-[acyl-carrier protein] + NAD+ <=> trans-Dodec-2-enoyl-[acp] + NADH + H+ (R04724, EC 1.3.1.9). Catalysed by enoyl-[acyl-carrier protein] reductase I: fabI; enoyl-[acyl-carrier protein] reductase / trans-2-enoyl-CoA reductase (NAD+): fabV. Alternatively: Dodecanoyl-[acyl-carrier protein] + NADP+ <=> trans-Dodec-2-enoyl-[acp] + NADPH + H+ (R04725, EC 1.3.1.10). Catalysed by enoyl-[acyl-carrier protein] reductase I: fabI.
21) Dodecanoyl-[acyl-carrier protein] + Malonyl-[acyl-carrier protein] => 3-Oxotetradecanoyl-[acp]. Dodecanoyl-[acyl-carrier protein] + Malonyl-[acyl-carrier protein] <=> 3-Oxotetradecanoyl-[acp] + CO2 + Acyl-carrier protein (R04726, EC 2.3.1.179, 2.3.1.41). Catalysed by 3-oxoacyl-[acyl-carrier-protein] synthase I: fabB; 3-oxoacyl-[acyl-carrier-protein] synthase II: fabF.
22) 3-Oxotetradecanoyl-[acp] => (3R)-3-Hydroxytetradecanoyl-[acyl-carrier protein]. (3R)-3-Hydroxytetradecanoyl-[acyl-carrier protein] + NADP+ <=> 3-Oxotetradecanoyl-[acp] + NADPH + H+ (R04566, EC 1.1.1.100). Catalysed by 3-oxoacyl-[acyl-carrier protein] reductase: SD196_05540, SD196_10200, SD196_11555, SD196_13370, SD196_13910, SD196_13975, SD196_15120, fabG, SD196_23740.
23) (3R)-3-Hydroxytetradecanoyl-[acyl-carrier protein] => trans-Tetradec-2-enoyl-[acp]. (3R)-3-Hydroxytetradecanoyl-[acyl-carrier protein] <=> trans-Tetradec-2-enoyl-[acp] + H2O (R04568, EC 4.2.1.59). Catalysed by 3-hydroxyacyl-[acyl-carrier protein] dehydratase / trans-2-decenoyl-[acyl-carrier protein] isomerase: fabA; 3-hydroxyacyl-[acyl-carrier-protein] dehydratase: fabZ.
24) trans-Tetradec-2-enoyl-[acp] => Tetradecanoyl-[acp]. Tetradecanoyl-[acp] + NAD+ <=> trans-Tetradec-2-enoyl-[acp] + NADH + H+ (R04966, EC 1.3.1.9). Catalysed by enoyl-[acyl-carrier protein] reductase I: fabI; enoyl-[acyl-carrier protein] reductase / trans-2-enoyl-CoA reductase (NAD+): fabV. Alternatively: Tetradecanoyl-[acp] + NADP+ <=> trans-Tetradec-2-enoyl-[acp] + NADPH + H+ (R04967, EC 1.3.1.10). Catalysed by enoyl-[acyl-carrier protein] reductase I: fabI.
25) Tetradecanoyl-[acp] + Malonyl-[acyl-carrier protein] => 3-Oxohexadecanoyl-[acp]. Tetradecanoyl-[acp] + Malonyl-[acyl-carrier protein] <=> 3-Oxohexadecanoyl-[acp] + CO2 + Acyl-carrier protein (R04968, EC 2.3.1.179, 2.3.1.41). Catalysed by 3-oxoacyl-[acyl-carrier-protein] synthase I: fabB; 3-oxoacyl-[acyl-carrier-protein] synthase II: fabF.
26) 3-Oxohexadecanoyl-[acp] => (3R)-3-Hydroxypalmitoyl-[acyl-carrier protein]. (3R)-3-Hydroxypalmitoyl-[acyl-carrier protein] + NADP+ <=> 3-Oxohexadecanoyl-[acp] + NADPH + H+ (R04543, EC 1.1.1.100). Catalysed by 3-oxoacyl-[acyl-carrier protein] reductase: SD196_05540, SD196_10200, SD196_11555, SD196_13370, SD196_13910, SD196_13975, SD196_15120, fabG, SD196_23740.
27) (3R)-3-Hydroxypalmitoyl-[acyl-carrier protein] => trans-Hexadec-2-enoyl-[acp]. (3R)-3-Hydroxypalmitoyl-[acyl-carrier protein] <=> trans-Hexadec-2-enoyl-[acp] + H2O (R04544, EC 4.2.1.59). Catalysed by 3-hydroxyacyl-[acyl-carrier protein] dehydratase / trans-2-decenoyl-[acyl-carrier protein] isomerase: fabA; 3-hydroxyacyl-[acyl-carrier-protein] dehydratase: fabZ.
28) trans-Hexadec-2-enoyl-[acp] => Hexadecanoyl-[acp]. Hexadecanoyl-[acp] + NAD+ <=> trans-Hexadec-2-enoyl-[acp] + NADH + H+ (R04969, EC 1.3.1.9). Catalysed by enoyl-[acyl-carrier protein] reductase I: fabI; enoyl-[acyl-carrier protein] reductase / trans-2-enoyl-CoA reductase (NAD+): fabV. Alternatively: Hexadecanoyl-[acp] + NADP+ <=> trans-Hexadec-2-enoyl-[acp] + NADPH + H+ (R04970, EC 1.3.1.10). Catalysed by enoyl-[acyl-carrier protein] reductase I: fabI.

Reaction sequence 2:
1) Palmitoyl-CoA => trans-Hexadec-2-enoyl-CoA. Palmitoyl-CoA + FAD <=> trans-Hexadec-2-enoyl-CoA + FADH2 (R01279, EC 1.3.8.7, 1.3.8.8, 1.3.99.-). Catalysed by acyl-CoA dehydrogenase: SD196_13890, SD196_13920, SD196_15825, SD196_17765, SD196_24630, SD196_27205; long-chain-acyl-CoA dehydrogenase: SD196_05315, SD196_07390, SD196_13980; acyl-CoA dehydrogenase: SD196_18035.
2) trans-Hexadec-2-enoyl-CoA <=> (S)-3-Hydroxyhexadecanoyl-CoA. (S)-3-Hydroxyhexadecanoyl-CoA <=> trans-Hexadec-2-enoyl-CoA + H2O (R04738, EC 4.2.1.17). Catalysed by enoyl-CoA hydratase: paaF (SD196_15190); 3-hydroxyacyl-CoA dehydrogenase / enoyl-CoA hydratase / 3-hydroxybutyryl-CoA epimerase: SD196_10570; 3-hydroxyacyl-CoA dehydrogenase / enoyl-CoA hydratase / 3-hydroxybutyryl-CoA epimerase / enoyl-CoA isomerase: fadB (SD196_18795).
3) (S)-3-Hydroxyhexadecanoyl-CoA <=> 3-Oxopalmitoyl-CoA. (S)-3-Hydroxyhexadecanoyl-CoA + NAD+ <=> 3-Oxopalmitoyl-CoA + NADH + H+ (R04737, EC 1.1.1.35). Catalysed by 3-hydroxyacyl-CoA dehydrogenase / enoyl-CoA hydratase / 3-hydroxybutyryl-CoA epimerase: SD196_10570; 3-hydroxyacyl-CoA dehydrogenase / enoyl-CoA hydratase / 3-hydroxybutyryl-CoA epimerase / enoyl-CoA isomerase: fadB; 3-hydroxyacyl-CoA dehydrogenase: SD196_00310, SD196_09445, SD196_14525.
4) 3-Oxopalmitoyl-CoA <=> Tetradecanoyl-CoA + Acetyl-CoA. Tetradecanoyl-CoA + Acetyl-CoA <=> CoA + 3-Oxopalmitoyl-CoA (R03991, EC 2.3.1.16). Catalysed by acetyl-CoA acyltransferase: SD196_09440, SD196_12855, SD196_12885, SD196_14530, SD196_15880, fadA (SD196_18790), SD196_19920.
5) Tetradecanoyl-CoA => trans-Tetradec-2-enoyl-CoA. Tetradecanoyl-CoA + FAD <=> trans-Tetradec-2-enoyl-CoA + FADH2 (R03990, EC 1.3.8.7, 1.3.8.8, 1.3.99.-). Catalysed by acyl-CoA dehydrogenase: SD196_13890, SD196_13920, SD196_15825, SD196_17765, SD196_24630, SD196_27205; long-chain-acyl-CoA dehydrogenase: SD196_05315, SD196_07390, SD196_13980; acyl-CoA dehydrogenase: SD196_18035.
6) trans-Tetradec-2-enoyl-CoA <=> (S)-3-Hydroxytetradecanoyl-CoA. (S)-3-Hydroxytetradecanoyl-CoA <=> trans-Tetradec-2-enoyl-CoA + H2O (R04740, EC 4.2.1.17). Catalysed by enoyl-CoA hydratase: paaF; 3-hydroxyacyl-CoA dehydrogenase / enoyl-CoA hydratase / 3-hydroxybutyryl-CoA epimerase: SD196_10570; 3-hydroxyacyl-CoA dehydrogenase / enoyl-CoA hydratase / 3-hydroxybutyryl-CoA epimerase / enoyl-CoA isomerase: fadB.
7) (S)-3-Hydroxytetradecanoyl-CoA <=> 3-Oxotetradecanoyl-CoA. (S)-3-Hydroxytetradecanoyl-CoA + NAD+ <=> 3-Oxotetradecanoyl-CoA + NADH (R04739, EC 1.1.1.35). Catalysed by 3-hydroxyacyl-CoA dehydrogenase / enoyl-CoA hydratase / 3-hydroxybutyryl-CoA epimerase: SD196_10570; 3-hydroxyacyl-CoA dehydrogenase / enoyl-CoA hydratase / 3-hydroxybutyryl-CoA epimerase / enoyl-CoA isomerase: fadB; 3-hydroxyacyl-CoA dehydrogenase: SD196_00310, SD196_09445, SD196_14525.
8) 3-Oxotetradecanoyl-CoA <=> Lauroyl-CoA + Acetyl-CoA. Lauroyl-CoA + Acetyl-CoA <=> CoA + 3-Oxotetradecanoyl-CoA (R03858, EC 2.3.1.16). Catalysed by acetyl-CoA acyltransferase: SD196_09440, SD196_12855, SD196_12885, SD196_14530, SD196_15880, fadA, SD196_19920.
9) Lauroyl-CoA => 2-trans-Dodecenoyl-CoA. Lauroyl-CoA + FAD <=> 2-trans-Dodecenoyl-CoA + FADH2 (R03857, EC 1.3.8.7, 1.3.8.8, 1.3.99.-). Catalysed by acyl-CoA dehydrogenase: SD196_13890, SD196_13920, SD196_15825, SD196_17765, SD196_24630, SD196_27205; long-chain-acyl-CoA dehydrogenase: SD196_05315, SD196_07390, SD196_13980; acyl-CoA dehydrogenase: SD196_18035.
10) 2-trans-Dodecenoyl-CoA <=> (S)-3-Hydroxydodecanoyl-CoA. (S)-3-Hydroxydodecanoyl-CoA <=> 2-trans-Dodecenoyl-CoA + H2O (R04170, EC 4.2.1.17). Catalysed by enoyl-CoA hydratase: paaF; 3-hydroxyacyl-CoA dehydrogenase / enoyl-CoA hydratase / 3-hydroxybutyryl-CoA epimerase: SD196_10570; 3-hydroxyacyl-CoA dehydrogenase / enoyl-CoA hydratase / 3-hydroxybutyryl-CoA epimerase / enoyl-CoA isomerase: fadB.
11) (S)-3-Hydroxydodecanoyl-CoA <=> 3-Oxododecanoyl-CoA. (S)-3-Hydroxydodecanoyl-CoA + NAD+ <=> 3-Oxododecanoyl-CoA + NADH + H+ (R04741, EC 1.1.1.35). Catalysed by 3-hydroxyacyl-CoA dehydrogenase / enoyl-CoA hydratase / 3-hydroxybutyryl-CoA epimerase: SD196_10570; 3-hydroxyacyl-CoA dehydrogenase / enoyl-CoA hydratase / 3-hydroxybutyryl-CoA epimerase / enoyl-CoA isomerase: fadB; 3-hydroxyacyl-CoA dehydrogenase: SD196_00310, SD196_09445, SD196_14525.
12) 3-Oxododecanoyl-CoA <=> Decanoyl-CoA + Acetyl-CoA. Decanoyl-CoA + Acetyl-CoA <=> CoA + 3-Oxododecanoyl-CoA (R04742, EC 2.3.1.16). Catalysed by acetyl-CoA acyltransferase: SD196_09440, SD196_12855, SD196_12885, SD196_14530, SD196_15880, fadA, SD196_19920.
13) Decanoyl-CoA => trans-Dec-2-enoyl-CoA. Decanoyl-CoA + FAD <=> trans-Dec-2-enoyl-CoA + FADH2 (R04754, EC 1.3.8.7, 1.3.8.8, 1.3.99.-). Catalysed by acyl-CoA dehydrogenase: SD196_13890, SD196_13920, SD196_15825, SD196_17765, SD196_24630, SD196_27205; long-chain-acyl-CoA dehydrogenase: SD196_05315, SD196_07390, SD196_13980; acyl-CoA dehydrogenase: SD196_18035.
14) trans-Dec-2-enoyl-CoA <=> (S)-Hydroxydecanoyl-CoA. (S)-Hydroxydecanoyl-CoA <=> trans-Dec-2-enoyl-CoA + H2O (R04744, EC 4.2.1.17). Catalysed by enoyl-CoA hydratase: paaF; 3-hydroxyacyl-CoA dehydrogenase / enoyl-CoA hydratase / 3-hydroxybutyryl-CoA epimerase: SD196_10570; 3-hydroxyacyl-CoA dehydrogenase / enoyl-CoA hydratase / 3-hydroxybutyryl-CoA epimerase / enoyl-CoA isomerase: fadB.
15) (S)-Hydroxydecanoyl-CoA <=> 3-Oxodecanoyl-CoA. (S)-Hydroxydecanoyl-CoA + NAD+ <=> 3-Oxodecanoyl-CoA + NADH + H+ (R04743, EC 1.1.1.35). Catalysed by 3-hydroxyacyl-CoA dehydrogenase: SD196_00310, SD196_09445, SD196_14525.
16) 3-Oxodecanoyl-CoA <=> Octanoyl-CoA + Acetyl-CoA. Octanoyl-CoA + Acetyl-CoA <=> CoA + 3-Oxodecanoyl-CoA (R03778, EC 2.3.1.16). Catalysed by acetyl-CoA acyltransferase: SD196_09440, SD196_12855, SD196_12885, SD196_14530, SD196_15880, fadA, SD196_19920.
17) Octanoyl-CoA => trans-Oct-2-enoyl-CoA. Octanoyl-CoA + FAD <=> trans-Oct-2-enoyl-CoA + FADH2 (R03777, EC 1.3.8.7, 1.3.8.8, 1.3.99.-). Catalysed by acyl-CoA dehydrogenase: SD196_13890, SD196_13920, SD196_15825, SD196_17765, SD196_24630, SD196_27205; long-chain-acyl-CoA dehydrogenase: SD196_05315, SD196_07390, SD196_13980; acyl-CoA dehydrogenase: SD196_18035.
18) trans-Oct-2-enoyl-CoA <=> (S)-3-Hydroxyoctanoyl-CoA. (S)-3-Hydroxyoctanoyl-CoA <=> trans-Oct-2-enoyl-CoA + H2O (R04746, EC 4.2.1.17). Catalysed by enoyl-CoA hydratase: paaF; 3-hydroxyacyl-CoA dehydrogenase / enoyl-CoA hydratase / 3-hydroxybutyryl-CoA epimerase: SD196_10570; 3-hydroxyacyl-CoA dehydrogenase / enoyl-CoA hydratase / 3-hydroxybutyryl-CoA epimerase / enoyl-CoA isomerase: fadB.
19) (S)-3-Hydroxyoctanoyl-CoA <=> 3-Oxooctanoyl-CoA. (S)-3-Hydroxyoctanoyl-CoA + NAD+ <=> 3-Oxooctanoyl-CoA + NADH + H+ (R04745, EC 1.1.1.35). Catalysed by 3-hydroxyacyl-CoA dehydrogenase / enoyl-CoA hydratase / 3-hydroxybutyryl-CoA epimerase: SD196_10570; 3-hydroxyacyl-CoA dehydrogenase / enoyl-CoA hydratase / 3-hydroxybutyryl-CoA epimerase / enoyl-CoA isomerase: fadB; 3-hydroxyacyl-CoA dehydrogenase: SD196_00310, SD196_09445, SD196_14525.
20) 3-Oxooctanoyl-CoA <=> Hexanoyl-CoA + Acetyl-CoA. Hexanoyl-CoA + Acetyl-CoA <=> CoA + 3-Oxooctanoyl-CoA (R04747, EC 2.3.1.16). Catalysed by acetyl-CoA acyltransferase: SD196_09440, SD196_12855, SD196_12885, SD196_14530, SD196_15880, fadA, SD196_19920.
21) Hexanoyl-CoA => trans-Hex-2-enoyl-CoA. Hexanoyl-CoA + FAD <=> trans-Hex-2-enoyl-CoA + FADH2 (R04751, EC 1.3.8.1, 1.3.8.7, 1.3.8.8, 1.3.99.-). Catalysed by butyryl-CoA dehydrogenase: SD196_15835; acyl-CoA dehydrogenase: SD196_13890, SD196_13920, SD196_15825, SD196_17765, SD196_24630, SD196_27205; long-chain-acyl-CoA dehydrogenase: SD196_05315, SD196_07390, SD196_13980; acyl-CoA dehydrogenase: SD196_18035.
22) trans-Hex-2-enoyl-CoA <=> (S)-Hydroxyhexanoyl-CoA. (S)-Hydroxyhexanoyl-CoA <=> trans-Hex-2-enoyl-CoA + H2O (R04749, EC 4.2.1.17). Catalysed by enoyl-CoA hydratase: paaF; 3-hydroxyacyl-CoA dehydrogenase / enoyl-CoA hydratase / 3-hydroxybutyryl-CoA epimerase: SD196_10570; 3-hydroxyacyl-CoA dehydrogenase / enoyl-CoA hydratase / 3-hydroxybutyryl-CoA epimerase / enoyl-CoA isomerase: fadB.
23) (S)-Hydroxyhexanoyl-CoA <=> 3-Oxohexanoyl-CoA. (S)-Hydroxyhexanoyl-CoA + NAD+ <=> 3-Oxohexanoyl-CoA + NADH + H+ (R04748, EC 1.1.1.35). Catalysed by 3-hydroxyacyl-CoA dehydrogenase / enoyl-CoA hydratase / 3-hydroxybutyryl-CoA epimerase: SD196_10570; 3-hydroxyacyl-CoA dehydrogenase / enoyl-CoA hydratase / 3-hydroxybutyryl-CoA epimerase / enoyl-CoA isomerase: fadB; 3-hydroxyacyl-CoA dehydrogenase: SD196_00310, SD196_09445, SD196_14525.
24) 3-Oxohexanoyl-CoA <=> Butanoyl-CoA + Acetyl-CoA. Acetyl-CoA + Butanoyl-CoA <=> CoA + 3-Oxohexanoyl-CoA (R01177, EC 2.3.1.16, 2.3.1.9). Catalysed by acetyl-CoA C-acetyltransferase: SD196_10565, SD196_13345, SD196_15095, SD196_15840, SD196_22200, SD196_23735; acetyl-CoA acyltransferase: SD196_09440, SD196_12855, SD196_12885, SD196_14530, SD196_15880, fadA, SD196_19920.
25) Butanoyl-CoA <=> Crotonoyl-CoA. Butanoyl-CoA + FAD <=> FADH2 + Crotonoyl-CoA (R01175, EC 1.3.8.1, 1.3.8.7, 1.3.99.-). Catalysed by butyryl-CoA dehydrogenase: SD196_15835; acyl-CoA dehydrogenase: SD196_13890, SD196_13920, SD196_15825, SD196_17765, SD196_24630, SD196_27205; acyl-CoA dehydrogenase: SD196_18035.
26) Crotonoyl-CoA <=> (S)-3-Hydroxybutanoyl-CoA. (S)-3-Hydroxybutanoyl-CoA <=> Crotonoyl-CoA + H2O (R03026, EC 4.2.1.17). Catalysed by enoyl-CoA hydratase: paaF; 3-hydroxyacyl-CoA dehydrogenase / enoyl-CoA hydratase / 3-hydroxybutyryl-CoA epimerase: SD196_10570; 3-hydroxyacyl-CoA dehydrogenase / enoyl-CoA hydratase / 3-hydroxybutyryl-CoA epimerase / enoyl-CoA isomerase: fadB.
27) (S)-3-Hydroxybutanoyl-CoA <=> Acetoacetyl-CoA. (S)-3-Hydroxybutanoyl-CoA + NAD+ <=> Acetoacetyl-CoA + NADH + H+ (R01975, EC 1.1.1.35). Catalysed by 3-hydroxyacyl-CoA dehydrogenase / enoyl-CoA hydratase / 3-hydroxybutyryl-CoA epimerase: SD196_10570; 3-hydroxyacyl-CoA dehydrogenase / enoyl-CoA hydratase / 3-hydroxybutyryl-CoA epimerase / enoyl-CoA isomerase: fadB; 3-hydroxyacyl-CoA dehydrogenase: SD196_00310, SD196_09445, SD196_14525.
28) Acetoacetyl-CoA <=> Acetyl-CoA. 2 Acetyl-CoA <=> CoA + Acetoacetyl-CoA (R00238, EC 2.3.1.16, 2.3.1.9). Catalysed by acetyl-CoA C-acetyltransferase: SD196_10565, SD196_13345, SD196_15095, SD196_15840, SD196_22200, SD196_23735; acetyl-CoA acyltransferase: SD196_09440, SD196_12855, SD196_12885, SD196_14530, SD196_15880, fadA, SD196_19920.

Reaction sequence 3 (genes listed for only part of it):
1) Acetyl-CoA => Malonyl-CoA. ATP + Acetyl-CoA + HCO3- <=> ADP + Orthophosphate + Malonyl-CoA (R00742, EC 6.4.1.2). Catalysed by acetyl-CoA carboxylase, biotin carboxylase subunit: SD196_02395, accC (SD196_23995); acetyl-CoA carboxylase carboxyl transferase subunit alpha: accA (SD196_20490); acetyl-CoA carboxylase carboxyl transferase subunit beta: accD (SD196_19235); acetyl-CoA carboxylase biotin carboxyl carrier protein: SD196_02390, accB (SD196_23990).
2) Malonyl-CoA => Malonyl-[acyl-carrier protein]. Malonyl-CoA + Acyl-carrier protein <=> CoA + Malonyl-[acyl-carrier protein] (R01626, EC 2.3.1.39). Catalysed by [acyl-carrier-protein] S-malonyltransferase: fabD (SD196_18585).
3) From the substrate of step 1: Acetyl-CoA => Acetyl-[acyl-carrier protein]. Reaction R01624. No gene is listed for this step.
4) Acetyl-[acyl-carrier protein] + Malonyl-[acyl-carrier protein] => Acetoacetyl-[acp]. Reaction R04355 (fabB, fabF), as in step 1 of reaction sequence 1.
- Alternative to steps 3-4: Acetyl-CoA + Malonyl-[acyl-carrier protein] => Acetoacetyl-[acp]. Acetyl-CoA + Malonyl-[acyl-carrier protein] <=> Acetoacetyl-[acp] + CoA + CO2 (R10707, EC 2.3.1.180). Catalysed by acetoacetyl-[acyl-carrier protein] synthase: SD196_25545.

Further reactions:
- Hexadecanoic acid => Palmitoyl-CoA. ATP + Hexadecanoic acid + CoA <=> AMP + Palmitoyl-CoA + Diphosphate (R01280, EC 6.2.1.3). Catalysed by long-chain-fatty-acid---CoA ligase: SD196_00290, fadD2 (SD196_07315), fadD1 (SD196_07325), SD196_10025, SD196_13955, SD196_14560.
- Hexadecanoyl-[acp] => 3-Oxostearoyl-[acp]. Hexadecanoyl-[acp] + Malonyl-[acyl-carrier protein] <=> 3-Oxostearoyl-[acp] + Acyl-carrier protein + CO2 (R07762, EC 2.3.1.179, 2.3.1.41). Catalysed by 3-oxoacyl-[acyl-carrier-protein] synthase I: fabB; 3-oxoacyl-[acyl-carrier-protein] synthase II: fabF.
- 3-Oxostearoyl-[acp] => (3R)-3-Hydroxyoctadecanoyl-[acyl-carrier protein]. 3-Oxostearoyl-[acp] + NADPH + H+ <=> (3R)-3-Hydroxyoctadecanoyl-[acyl-carrier protein] + NADP+ (R07763, EC 1.1.1.100). Catalysed by 3-oxoacyl-[acyl-carrier protein] reductase: SD196_05540, SD196_10200, SD196_11555, SD196_13370, SD196_13910, SD196_13975, SD196_15120, fabG, SD196_23740.
- (3R)-3-Hydroxyoctadecanoyl-[acyl-carrier protein] => (2E)-Octadecenoyl-[acp]. (3R)-3-Hydroxyoctadecanoyl-[acyl-carrier protein] <=> (2E)-Octadecenoyl-[acp] + H2O (R07764, EC 2.3.1.-, 4.2.1.-). Catalysed by 3-hydroxyacyl-[acyl-carrier-protein] dehydratase: fabZ.
- (2E)-Octadecenoyl-[acp] => Octadecanoyl-[acyl-carrier protein]. (2E)-Octadecenoyl-[acp] + NADH + H+ <=> Octadecanoyl-[acyl-carrier protein] + NAD+ (R07765, EC 1.3.1.9). Catalysed by enoyl-[acyl-carrier protein] reductase I: fabI.
- Links Stearoyl-CoA and Oleoyl-CoA. Stearoyl-CoA + 2 Ferrocytochrome b5 + Oxygen + 2 H+ <=> Oleoyl-CoA + 2 Ferricytochrome b5 + 2 H2O (R02222, EC 1.14.19.1). Catalysed by stearoyl-CoA desaturase (Delta-9 desaturase): desA (SD196_26050).
- Links Stearoyl-CoA and Oleoyl-CoA. Stearoyl-CoA + NADPH + H+ + Oxygen <=> Oleoyl-CoA + NADP+ + 2 H2O (R12048, EC 1.14.19.-). Catalysed by NADPH-dependent stearoyl-CoA 9-desaturase: SD196_24165; stearoyl-CoA 9-desaturase NADPH oxidoreductase: SD196_24170.

The pathway described above: Fatty acid metabolism - Pseudomonas sp. W03
KEGG pathway pswo01212
Class: Pathway map

Modules complete in this genome:
- beta-Oxidation, acyl-CoA synthesis (M00086)
- Fatty acid biosynthesis, initiation (M00082)
- Fatty acid biosynthesis, elongation (M00083)
- beta-Oxidation (M00087)
